One subsystem of Hyphomicrobium-nitrativorans (paromita98/RECONSTRUCTION-OF-GENOME-SCALE-METABOLIC-MODEL), a genome-scale metabolic model of Hyphomicrobium nitrativorans: 4 reactions and 5 genes.

reaction | equation | compartment | EC | gene rule | PMID
5-phosphoribosylamine:diphosphate phospho-alpha-D-ribosyltransferase (glutamate-amidating) | H2O + L-Glutamine + PRPP → H+ + L-Glutamate + PPi + 5-Phosphoribosylamine | cytosol | 2.4.2.14 | NC_022997_1_2367220_2368578 | -
5-Phospho-D-ribosylamine:glycine ligase (ADP-forming) | ATP + Glycine + 5-Phosphoribosylamine → H+ + ADP + Phosphate + GAR | cytosol | 6.3.4.13, 6.3.1.3 | NC_022997_1_2247801_2249069 | -
5'-Phosphoribosylformylglycinamide:L-glutamine amido-ligase (ADP-forming) | H2O + ATP + L-Glutamine + N-Formyl-GAR → H+ + ADP + Phosphate + L-Glutamate + 5'-Phosphoribosylformylglycinamidine | cytosol | 6.3.5.3 | NC_022997_1_2424624_2425310 and NC_022997_1_2426805_2429012 | -
2-(Formamido)-N1-(5-phosphoribosyl)acetamidine cyclo-ligase (ADP-forming) | ATP + 5'-Phosphoribosylformylglycinamidine → H+ + ADP + Phosphate + AIR | cytosol | 6.3.3.1 | NC_022997_1_1375479_1374412 | -

Subsystem: 5-aminoimidazole ribonucleotide biosynthesis II